A KEGG organism pathway
Organism: Vagococcus coleopterorum (Prokaryotes > Bacteria > Bacilli > Vagococcus)
Genes are placed on KEGG's reference pathway by orthology. The organism may not use every step.
Only part of this genome's gene assignments is listed here.

Reaction sequence 1
1) D-Fructose 6-phosphate => D-Glucosamine 6-phosphate. L-Glutamine + D-Fructose 6-phosphate <=> L-Glutamate + D-Glucosamine 6-phosphate (R00768, EC 2.6.1.16). Catalysed by glutamine---fructose-6-phosphate transaminase (isomerizing): glmS (G7081_04565).
2) D-Glucosamine 6-phosphate => alpha-D-Glucosamine 1-phosphate. alpha-D-Glucosamine 1-phosphate <=> D-Glucosamine 6-phosphate (R02060, EC 5.4.2.10). Catalysed by phosphoglucosamine mutase: G7081_04560.
3) alpha-D-Glucosamine 1-phosphate => N-Acetyl-alpha-D-glucosamine 1-phosphate. Acetyl-CoA + alpha-D-Glucosamine 1-phosphate <=> CoA + N-Acetyl-alpha-D-glucosamine 1-phosphate (R05332, EC 2.3.1.157). Catalysed by bifunctional UDP-N-acetylglucosamine pyrophosphorylase / glucosamine-1-phosphate N-acetyltransferase: glmU (G7081_01765).
4) N-Acetyl-alpha-D-glucosamine 1-phosphate => UDP-N-acetyl-alpha-D-glucosamine. UTP + N-Acetyl-alpha-D-glucosamine 1-phosphate <=> Diphosphate + UDP-N-acetyl-alpha-D-glucosamine (R00416, EC 2.7.7.23). Catalysed by bifunctional UDP-N-acetylglucosamine pyrophosphorylase / glucosamine-1-phosphate N-acetyltransferase: glmU.

Reaction sequence 2 (genes listed for only part of it)
1) alpha-D-Glucose => alpha-D-Glucose 6-phosphate. Reaction R01786 or R02189.
2) alpha-D-Glucose 6-phosphate => D-Glucose 1-phosphate. D-Glucose 1-phosphate <=> alpha-D-Glucose 6-phosphate (R00959, EC 5.4.2.2). Catalysed by phosphoglucomutase: G7081_03575.
3) D-Glucose 1-phosphate => UDP-glucose. UTP + D-Glucose 1-phosphate <=> Diphosphate + UDP-glucose (R00289, EC 2.7.7.9). Catalysed by UTP--glucose-1-phosphate uridylyltransferase: galU (G7081_03580).

Further reactions
UDP-N-acetyl-alpha-D-glucosamine => UDP-N-acetyl-3-(1-carboxyvinyl)-D-glucosamine. Phosphoenolpyruvate + UDP-N-acetyl-alpha-D-glucosamine <=> UDP-N-acetyl-3-(1-carboxyvinyl)-D-glucosamine + Orthophosphate (R00660, EC 2.5.1.7). Catalysed by UDP-N-acetylglucosamine 1-carboxyvinyltransferase: G7081_04445, murA (G7081_06070).
D-Fructose 6-phosphate <=> D-Mannose 6-phosphate. D-Mannose 6-phosphate <=> D-Fructose 6-phosphate (R00772, EC 5.3.1.8). Catalysed by mannose-6-phosphate isomerase: manA (G7081_00555).
alpha-D-Galactose 1-phosphate => UDP-alpha-D-galactose. UDP-glucose + alpha-D-Galactose 1-phosphate <=> D-Glucose 1-phosphate + UDP-alpha-D-galactose (R00955, EC 2.7.7.12). Catalysed by UDPglucose--hexose-1-phosphate uridylyltransferase: G7081_04575.
UDP-N-acetyl-alpha-D-glucosamine <=> UDP-N-acetyl-D-mannosamine (R00420, EC 5.1.3.14). Catalysed by UDP-N-acetylglucosamine 2-epimerase (non-hydrolysing): wecB (G7081_00345).
alpha-D-Glucose 6-phosphate <=> D-Fructose 6-phosphate (R13199, EC 5.3.1.9). Catalysed by glucose-6-phosphate isomerase: G7081_03865.

This pathway is Biosynthesis of nucleotide sugars - Vagococcus coleopterorum.
KEGG pathway vah01250
Class: Pathway map

Modules complete in this genome
UDP-GlcNAc biosynthesis, prokaryotes, Fru-6P => UDP-GlcNAc (M00909)
